# Cardiolipin Biosynthesis CL(a-13:0/i-12:0/i-18:0/i-15:0)[rac] (PW381640)

Organism: Homo sapiens
Category: Metabolic

## Summary
Cardiolipin (CL) is an important component of the inner mitochondrial membrane where it constitutes about 20% of the total lipid composition. It is essential for the optimal function of numerous enzymes that are involved in mitochondrial energy metabolism (Wikipedia). Cardiolipin biosynthesis occurs mainly in the mitochondria, but there also exists an alternative synthesis route for CDP-diacylglycerol that takes place in the endoplasmic reticulum. This second route may supplement this pathway. All membrane-localized enzymes are coloured dark green in the image. First, dihydroxyacetone phosphate (or glycerone phosphate) from glycolysis is used by the cytosolic enzyme glycerol-3-phosphate dehydrogenase [NAD(+)] to synthesize sn-glycerol 3-phosphate. Second, the mitochondrial outer membrane enzyme glycerol-3-phosphate acyltransferase esterifies an acyl-group to the sn-1 position of sn-glycerol 3-phosphate to form 1-acyl-sn-glycerol 3-phosphate (lysophosphatidic acid or LPA). Third, the enzyme 1-acyl-sn-glycerol-3-phosphate acyltransferase converts LPA into phosphatidic acid (PA or 1,2-diacyl-sn-glycerol 3-phosphate) by esterifying an acyl-group to the sn-2 position of the glycerol backbone. PA is then transferred to the inner mitochondrial membrane to continue cardiolipin synthesis. Fourth, magnesium-dependent phosphatidate cytidylyltransferase catalyzes the conversion of PA into CDP-diacylglycerol. Fifth, CDP-diacylglycerol--glycerol-3-phosphate 3-phosphatidyltransferase synthesizes phosphatidylglycerophosphate (PGP). Sixth, phosphatidylglycerophosphatase and protein-tyrosine phosphatase dephosphorylates PGP to form phosphatidylglycerol (PG). Last, cardiolipin synthase catalyzes the synthesis of cardiolipin by transferring a phosphatidyl group from a second CDP-diacylglycerol to PG. It requires a divalent metal cation cofactor.

## Reactions among these elements
1. Dihydroxyacetone phosphate + NADH => Glycerol 3-phosphate + NAD; catalyst: Glycerol-3-phosphate dehydrogenase [NAD(+)], cytoplasmic (GPD1)
2. Anteisotridecanoyl-CoA + Glycerol 3-phosphate => Coenzyme A + LysoPA(a-13:0/0:0); catalyst: Glycerol-3-phosphate acyltransferase (GPAM)
3. LysoPA(a-13:0/0:0) + Isododecanoyl-CoA => PA(a-13:0/i-12:0) + Coenzyme A; catalyst: 1-Acyl-sn-glycerol-3-phosphate acyltransferase epsilon (AGPAT5)
4. Cytidine triphosphate + PA(a-13:0/i-12:0) => Pyrophosphate + CDP-DG(a-13:0/i-12:0); catalyst: Phosphatidate cytidylyltransferase 2 (CDS2)
5. CDP-DG(a-13:0/i-12:0) + Glycerol 3-phosphate => PGP(a-13:0/i-12:0) + Cytidine monophosphate; catalyst: CDP-diacylglycerol--glycerol-3-phosphate 3-phosphatidyltransferase, mitochondrial (PGS1)

## Proteins
Glycerol-3-phosphate dehydrogenase [NAD(+)], cytoplasmic (GPD1, P21695); 1-Acyl-sn-glycerol-3-phosphate acyltransferase epsilon (AGPAT5, Q9NUQ2); Phosphatidate cytidylyltransferase 2 (CDS2, O95674); CDP-diacylglycerol--glycerol-3-phosphate 3-phosphatidyltransferase, mitochondrial (PGS1, Q32NB8); Phosphatidylglycerophosphatase and protein-tyrosine phosphatase 1 (PTPMT1, Q8WUK0); Cardiolipin synthase (CRLS1, Q9UJA2); Glycerol-3-phosphate acyltransferase

## Genes in the diagram
GPAM

## Metabolites
Anteisotridecanoyl-CoA; CDP-DG(a-13:0/i-12:0); CDP-DG(i-18:0/i-15:0); Coenzyme A; Cytidine monophosphate; Cytidine triphosphate; Dihydroxyacetone phosphate; Glycerol 3-phosphate; Hydrogen Ion; Isododecanoyl-CoA; LysoPA(a-13:0/0:0); NAD; NADH; PA(a-13:0/i-12:0); PG(16:0/16:0); PGP(a-13:0/i-12:0); Phosphate; Pyrophosphate; Water

## References
PMID 16678169, PMID 21173190, PMID 22409430, PMID 18238778, PMID 16460752